A KEGG organism pathway
Organism: Enterobacter sp. JJBC (Prokaryotes > Bacteria > Enterobacteria > Enterobacter)
Derived from the reference map by orthology, which does not show that the pathway is active here.
Only part of this genome's gene assignments is listed here.

Reactions:
3-[(3aS,4S,5R,7aS)-5-Hydroxy-7a-methyl-1-oxooctahydro-1H-inden-4-yl]-3-oxopropanoyl-CoA => Acetyl-CoA + (3aS,4S,5R,7aS)-5-Hydroxy-7a-methyl-1-oxooctahydro-1H-indene-4-carboxyl-CoA. 3-[(3aS,4S,5R,7aS)-5-Hydroxy-7a-methyl-1-oxooctahydro-1H-inden-4-yl]-3-oxopropanoyl-CoA + CoA <=> (3aS,4S,5R,7aS)-5-Hydroxy-7a-methyl-1-oxooctahydro-1H-indene-4-carboxyl-CoA + Acetyl-CoA (R13479, EC 2.3.1.16). Catalysed by acetyl-CoA acyltransferase: fadI (RY075_16170), fadA (RY075_22150).
9-Carboxy-6-methyl-3,7-dioxononanoyl-CoA => Acetyl-CoA + 7-Carboxy-4-methyl-5-oxoheptanoyl-CoA. 9-Carboxy-6-methyl-3,7-dioxononanoyl-CoA + CoA <=> 7-Carboxy-4-methyl-5-oxoheptanoyl-CoA + Acetyl-CoA (R13483, EC 2.3.1.16). Catalysed by acetyl-CoA acyltransferase: fadI, fadA.
3,24-Dioxocholest-4-en-26-oyl-CoA => Propanoyl-CoA + 3-Oxochol-4-en-24-oyl-CoA. 3,24-Dioxocholest-4-en-26-oyl-CoA + CoA <=> 3-Oxochol-4-en-24-oyl-CoA + Propanoyl-CoA (R13467, EC 2.3.1.16). Catalysed by acetyl-CoA acyltransferase: fadI, fadA.
3,22-Dioxochol-4-en-24-oyl-CoA => Acetyl-CoA + 3-Oxopregnene-20-carboxyl-CoA. 3,22-Dioxochol-4-en-24-oyl-CoA + CoA <=> 3-Oxopregnene-20-carboxyl-CoA + Acetyl-CoA (R13471, EC 2.3.1.16). Catalysed by acetyl-CoA acyltransferase: fadI, fadA.

The pathway described above: Steroid degradation - Enterobacter sp. JJBC
KEGG pathway entj00984
Class: Metabolism > Xenobiotics biodegradation and metabolism
